One subsystem of AGORA2 Salmonella enterica subsp enterica serovar Agona str 20 H 06, a genome-scale metabolic model of Salmonella enterica subsp enterica serovar Agona str 20 H 06, version 2.01: 10 reactions and 21 genes.

1. 2-dehydro-3-deoxy-6-phosphogalactonate aldolase, EC 4.1.2.21
   2-Dehydro-3-deoxy-D-galactonate 6-phosphate ⇌ Glyceraldehyde 3-phosphate + Pyruvate  (cytosol)
   Genes: SA20_RS26385
   MetaNetX MNXR55208

2. galactose-6-phosphate isomerase, EC 5.3.1.26
   6-Phospho-D-galactose ⇌ D-Tagatose 6-phosphate  (cytosol)
   Genes: WP_000151705.1 or SA20_RS11185
   MetaNetX MNXR55526

3. Galactitol-1-phosphate dehydrogenase, EC 1.1.1.251
   Galactitol 1-phosphate + Nicotinamide adenine dinucleotide ⇌ proton + Nicotinamide adenine dinucleotide - reduced + D-Tagatose 6-phosphate  (cytosol)
   Genes: (SA20_RS14110 or WP_000844173.1 or SA20_RS14100 or WP_000866539.1 or SA20_RS25090 or WP_000869376.1) or (WP_000866539.1 or SA20_RS25090 or WP_000869376.1 or SA20_RS14110 or WP_000844173.1 or SA20_RS14100)
   MetaNetX MNXR2713

4. Galactokinase, EC 2.7.1.6
   ATP + D-Galactose → ADP + D-galactopyranose 1-phosphate + proton  (cytosol)
   Genes: SA20_RS28255 or WP_001049357.1
   MetaNetX MNXR32659

5. Galactose-1-Phosphate Uridylyltransferase, EC 2.7.7.10, 2.7.7.64
   D-galactopyranose 1-phosphate + proton + UTP ⇌ Diphosphate + UDP-D-galactose(2-)  (cytosol)
   Genes: SA20_RS28250 or WP_000187473.1
   Rhea 14212; KEGG R00502; MetaNetX MNXR100014

6. UDPglucose 4-Epimerase, EC 5.1.3.2
   UDPglucose ⇌ UDP-D-galactose(2-)  (cytosol)
   Genes: SA20_RS22185 or WP_001265467.1 or SA20_RS28245
   KEGG R00291; MetaNetX MNXR105057

7. UDPglucose-Hexose-1-Phosphate Uridylyltransferase, EC 2.7.7.12
   D-galactopyranose 1-phosphate + UDPglucose ⇌ D-Glucose 1-phosphate + UDP-D-galactose(2-)  (cytosol)
   KEGG R00955; MetaNetX MNXR105090

8. UTP-Glucose-1-Phosphate Uridylyltransferase, EC 2.7.7.9
   D-Glucose 1-phosphate + proton + UTP ⇌ Diphosphate + UDPglucose  (cytosol)
   Genes: SA20_RS17355 or SA20_RS22230 or WP_000981469.1 or WP_000729450.1
   MetaNetX MNXR69105

9. galactitol-1-phosphate:NAD+ oxidoreductase
   Galactitol 1-phosphate + Nicotinamide adenine dinucleotide ⇌ L-Tagatose 6-phosphate + Nicotinamide adenine dinucleotide - reduced  (cytosol)
   Genes: WP_000844173.1 or SA20_RS14100 or SA20_RS14110 or WP_000866539.1 or SA20_RS25090 or WP_000869376.1

10. 1,4-Lactone hydroxyacylhydrolase
   1,4-Lactone + Water ⇌ 4-Hydroxyacid + proton  (cytosol)
   Genes: WP_000560527.1

Subsystem: Galactose metabolism